One subsystem of AGORA2 Acinetobacter baumannii AB210, a genome-scale metabolic model of Acinetobacter baumannii AB210, version 2.01: 9 reactions and 17 genes.

1. Carbamoyl-Phosphate Synthase (Glutamine-Hydrolysing), EC 6.3.5.5
   2 ATP + L-glutamine + H2O + Bicarbonate -> 2 ADP + Carbamoyl phosphate + L-glutamate + 2 H+ + phosphate  (cytosol)
   Genes: 886886.3.292_4.peg or 886886.3.293_1.peg

2. aspartate carbamoyltransferase, EC 2.1.3.2
   L-aspartate + Carbamoyl phosphate -> N-Carbamoyl-L-aspartate + H+ + phosphate  (cytosol)
   Genes: 886886.3.2340_5.peg

3. Dihydroorotase, EC 3.5.2.3
   (S)-dihydroorotate + H2O <-> N-Carbamoyl-L-aspartate + H+  (cytosol)
   Genes: 886886.3.2341_6.peg or 886886.3.2759_6.peg

4. CTP Synthase (Glutamine), EC 6.3.4.2
   ATP + L-glutamine + H2O + UTP -> ADP + CTP + L-glutamate + 2 H+ + phosphate  (cytosol)
   Genes: 886886.3.2303_19.peg

5. dihydoorotic acid dehydrogenase (quinone8), EC 1.3.5.2
   (S)-dihydroorotate + Ubiquinone-8 -> Orotate + Ubiquinol-8  (cytosol)
   Genes: 886886.3.1728_12.peg

6. Orotidine-5-phosphate pyrophosphate phosphoribosyltransferase, EC 2.4.2.10
   Orotate + 5-Phospho-alpha-D-ribose 1-diphosphate -> Orotidine 5-phosphate + Diphosphate  (cytosol)
   Genes: 886886.3.1891_13.peg

7. Orotidine-5-Phosphate Decarboxylase, EC 4.1.1.23
   H+ + Orotidine 5-phosphate -> CO2 + UMP  (cytosol)
   Genes: 886886.3.538_14.peg

8. dihydroorotic acid (menaquinone-8), EC 1.3.5.2
   (S)-dihydroorotate + Menaquinone 8 -> Menaquinol 8 + Orotate  (cytosol)
   Genes: 886886.3.1728_12.peg

9. yUMP synthetase, EC 4.2.1.70
   alpha-D-Ribose 5-phosphate + uracil <-> H2O + Pseudouridine 5-phosphate  (cytosol)
   Genes: (AB210_RS12940 and (AB210_RS06245 or AB210_RS13130)) or (AB210_RS13240 and unknown gene and AB210_RS07975 and (AB210_RS06170 or AB210_RS11195) and AB210_RS07825 and unknown gene)

Genes: 886886.3.2340_5.peg, 886886.3.292_4.peg, 886886.3.293_1.peg, 886886.3.2303_19.peg, 886886.3.1728_12.peg, 886886.3.2341_6.peg, 886886.3.2759_6.peg, 886886.3.538_14.peg, 886886.3.1891_13.peg, AB210_RS12940, AB210_RS06245, AB210_RS13130, AB210_RS13240, AB210_RS07975, AB210_RS06170, AB210_RS11195, AB210_RS07825

Subsystem: Pyrimidine synthesis